Pathway: Biosynthesis of secondary metabolites - Paracoccus pantotrophus (part 3 of 3)
KEGG pathway ppan01110
Organism: Paracoccus pantotrophus (Prokaryotes > Bacteria > Alphaproteobacteria > Paracoccus)
The steps and any description are KEGG's general ones. This genome's genes are matched to them by orthology.

## Further reactions
ADP <=> ATP. ATP + NDP <=> ADP + Nucleoside triphosphate (R00331, EC 2.7.4.6). Catalysed by nucleoside-diphosphate kinase: ESD82_14800.
L-Glutamate 5-semialdehyde <=> L-Glutamyl 5-phosphate. L-Glutamate 5-semialdehyde + Orthophosphate + NADP+ <=> L-Glutamyl 5-phosphate + NADPH + H+ (R03313, EC 1.2.1.41). Catalysed by glutamate-5-semialdehyde dehydrogenase: ESD82_06810.
N-Acetyl-L-glutamate 5-semialdehyde <=> N-Acetyl-L-glutamate 5-phosphate. N-Acetyl-L-glutamate 5-semialdehyde + Orthophosphate + NADP+ <=> N-Acetyl-L-glutamate 5-phosphate + NADPH + H+ (R03443, EC 1.2.1.38). Catalysed by N-acetyl-gamma-glutamyl-phosphate reductase: ESD82_05240.
L-Ornithine <=> Putrescine. L-Ornithine <=> Putrescine + CO2 (R00670, EC 4.1.1.17). Catalysed by ornithine decarboxylase: ESD82_18850.
sn-Glycerol 3-phosphate <=> Glycerone phosphate. sn-Glycerol 3-phosphate + NAD+ <=> Glycerone phosphate + NADH + H+ (R00842, EC 1.1.1.94). Catalysed by glycerol-3-phosphate dehydrogenase (NAD(P)+): ESD82_17165.
sn-Glycerol 3-phosphate <=> Glycerone phosphate. sn-Glycerol 3-phosphate + NADP+ <=> Glycerone phosphate + NADPH + H+ (R00844, EC 1.1.1.94). Catalysed by glycerol-3-phosphate dehydrogenase (NAD(P)+): ESD82_17165.
sn-Glycerol 3-phosphate <=> Glycerone phosphate. sn-Glycerol 3-phosphate + FAD <=> Glycerone phosphate + FADH2 (R00848, EC 1.1.5.3). Catalysed by glycerol-3-phosphate dehydrogenase: ESD82_02630.
sn-Glycerol 3-phosphate <=> 1-Acyl-sn-glycerol 3-phosphate. Acyl phosphate + sn-Glycerol 3-phosphate <=> 1-Acyl-sn-glycerol 3-phosphate + Orthophosphate (R12241, EC 2.3.1.275). Catalysed by acyl phosphate:glycerol-3-phosphate acyltransferase: plsY (ESD82_11425).
D-Ribulose 5-phosphate <=> D-Xylulose 5-phosphate (R01529, EC 5.1.3.1). Catalysed by ribulose-phosphate 3-epimerase: ESD82_11315.
2-Polyprenyl-6-methoxyphenol <=> 2-Polyprenyl-6-methoxy-1,4-benzoquinone. 2-Polyprenyl-6-methoxyphenol + Oxygen <=> 2-Polyprenyl-6-methoxy-1,4-benzoquinone + H2O (R08773, EC 1.14.13.-). Catalysed by 2-octaprenyl-6-methoxyphenol hydroxylase: ESD82_04145, ESD82_10800.
2-Polyprenyl-6-methoxy-1,4-benzoquinone <=> 2-Polyprenyl-3-methyl-6-methoxy-1,4-benzoquinone. 2-Polyprenyl-6-methoxy-1,4-benzoquinone + S-Adenosyl-L-methionine <=> 2-Polyprenyl-3-methyl-6-methoxy-1,4-benzoquinone + S-Adenosyl-L-homocysteine (R08774). Catalysed by demethylmenaquinone methyltransferase / 2-methoxy-6-polyprenyl-1,4-benzoquinol methylase: ubiE.
D-Fructose 6-phosphate <=> D-Fructose 1,6-bisphosphate. ATP + D-Fructose 6-phosphate <=> ADP + D-Fructose 1,6-bisphosphate (R00756, EC 2.7.1.11). Catalysed by 6-phosphofructokinase 2: ESD82_13725.
D-Fructose 1,6-bisphosphate <=> Glycerone phosphate + D-Glyceraldehyde 3-phosphate (R01068, EC 4.1.2.13). Catalysed by fructose-bisphosphate aldolase, class II: ESD82_15470; fructose-bisphosphate aldolase, class I: ESD82_05900.
D-Glyceraldehyde 3-phosphate <=> Glycerone phosphate (R01015, EC 5.3.1.1). Catalysed by triosephosphate isomerase (TIM): ESD82_06025.
D-Glyceraldehyde 3-phosphate <=> 3-Phospho-D-glyceroyl phosphate. D-Glyceraldehyde 3-phosphate + Orthophosphate + NAD+ <=> 3-Phospho-D-glyceroyl phosphate + NADH + H+ (R01061, EC 1.2.1.12). Catalysed by glyceraldehyde 3-phosphate dehydrogenase (phosphorylating): gap (ESD82_00375).
D-Glyceraldehyde 3-phosphate + D-Fructose 6-phosphate <=> D-Erythrose 4-phosphate + D-Xylulose 5-phosphate. D-Fructose 6-phosphate + D-Glyceraldehyde 3-phosphate <=> D-Erythrose 4-phosphate + D-Xylulose 5-phosphate (R01067, EC 2.2.1.1). Catalysed by transketolase: tkt (ESD82_04465), ESD82_06970, ESD82_06975, tkt (ESD82_15465).
D-Glyceraldehyde 3-phosphate + Sedoheptulose 7-phosphate <=> D-Xylulose 5-phosphate + D-Ribose 5-phosphate. Sedoheptulose 7-phosphate + D-Glyceraldehyde 3-phosphate <=> D-Ribose 5-phosphate + D-Xylulose 5-phosphate (R01641, EC 2.2.1.1). Catalysed by transketolase: tkt, ESD82_06970, ESD82_06975.
D-Ribose 5-phosphate <=> 5-Phospho-alpha-D-ribose 1-diphosphate. ATP + D-Ribose 5-phosphate <=> AMP + 5-Phospho-alpha-D-ribose 1-diphosphate (R01049, EC 2.7.6.1). Catalysed by ribose-phosphate pyrophosphokinase: ESD82_16980.
D-Ribose 5-phosphate <=> D-Ribulose 5-phosphate (R01056, EC 5.3.1.6). Catalysed by ribose 5-phosphate isomerase A: rpiA (ESD82_01400), rpiA (ESD82_07585).
D-Glyceraldehyde 3-phosphate + Sedoheptulose 7-phosphate <=> D-Erythrose 4-phosphate + D-Fructose 6-phosphate. Sedoheptulose 7-phosphate + D-Glyceraldehyde 3-phosphate <=> D-Erythrose 4-phosphate + D-Fructose 6-phosphate (R08575, EC 2.2.1.2). Catalysed by transaldolase: fsa (ESD82_11760).
D-Fructose 6-phosphate <=> D-Fructose 1,6-bisphosphate. D-Fructose 1,6-bisphosphate + H2O <=> D-Fructose 6-phosphate + Orthophosphate (R00762, EC 3.1.3.11). Catalysed by fructose-1,6-bisphosphatase I: ESD82_15455; fructose-1,6-bisphosphatase II / sedoheptulose-1,7-bisphosphatase: glpX (ESD82_05670).
L-2-Aminoadipate <=> 2-Oxoadipate. L-2-Aminoadipate + 2-Oxoglutarate <=> 2-Oxoadipate + L-Glutamate (R01939, EC 2.6.1.39). Catalysed by 2-aminoadipate transaminase: ESD82_02695.
2-Oxoadipate <=> Glutaryl-CoA. 2-Oxoadipate + CoA + NAD+ <=> Glutaryl-CoA + CO2 + NADH + H+ (R01933, EC 1.2.1.-). Catalysed by dihydrolipoyl dehydrogenase: lpdA.
Glutaryl-CoA <=> Crotonoyl-CoA. Glutaryl-CoA + Electron-transferring flavoprotein <=> Crotonoyl-CoA + Reduced electron-transferring flavoprotein + CO2 (R02488, EC 1.3.8.6). Catalysed by glutaryl-CoA dehydrogenase: ESD82_02535, ESD82_07050.
N6-(L-1,3-Dicarboxypropyl)-L-lysine <=> L-Lysine. N6-(L-1,3-Dicarboxypropyl)-L-lysine + NAD+ + H2O <=> L-Lysine + 2-Oxoglutarate + NADH + H+ (R00715, EC 1.5.1.7). Catalysed by saccharopine dehydrogenase (NAD+, L-lysine forming): ESD82_10970.
Indole <=> L-Tryptophan. L-Serine + Indole <=> L-Tryptophan + H2O (R00674, EC 4.2.1.20). Catalysed by tryptophan synthase alpha chain: ESD82_20130; tryptophan synthase beta chain: trpB.
L-Arginine <=> Urea + L-Ornithine. L-Arginine + H2O <=> L-Ornithine + Urea (R00551, EC 3.5.3.1). Catalysed by arginase: rocF (ESD82_17430).
Propanoyl-CoA <=> (S)-Methylmalonyl-CoA. ATP + Propanoyl-CoA + HCO3- <=> ADP + Orthophosphate + (S)-Methylmalonyl-CoA (R01859, EC 6.4.1.3). Catalysed by propionyl-CoA carboxylase alpha subunit: ESD82_01950; propionyl-CoA carboxylase beta subunit: ESD82_01975.
Prephenate <=> 3-(4-Hydroxyphenyl)pyruvate. Prephenate + NAD+ <=> 3-(4-Hydroxyphenyl)pyruvate + CO2 + NADH + H+ (R01728, EC 1.3.1.12). Catalysed by cyclohexadieny/prephenate dehydrogenase: ESD82_14985.
Isocitrate <=> Oxalosuccinate. Isocitrate + NADP+ <=> Oxalosuccinate + NADPH + H+ (R01899, EC 1.1.1.42). Catalysed by isocitrate dehydrogenase: ESD82_00610.
Oxalosuccinate <=> 2-Oxoglutarate. Oxalosuccinate <=> 2-Oxoglutarate + CO2 (R00268, EC 1.1.1.42). Catalysed by isocitrate dehydrogenase: ESD82_00610.
(S)-Malate <=> Fumarate. (S)-Malate <=> Fumarate + H2O (R01082, EC 4.2.1.2). Catalysed by fumarate hydratase, class I: ESD82_15280; fumarate hydratase, class II: fumC (ESD82_05830).
D-Glucose 1-phosphate <=> alpha-D-Glucose 6-phosphate (R00959, EC 5.4.2.2). Catalysed by phosphoglucomutase: ESD82_02465.
alpha-D-Glucose 6-phosphate <=> beta-D-Glucose 6-phosphate (R02739, EC 5.3.1.9). Catalysed by glucose-6-phosphate isomerase: ESD82_13905.
beta-D-Glucose 6-phosphate <=> D-Glucono-1,5-lactone 6-phosphate. beta-D-Glucose 6-phosphate + NADP+ <=> D-Glucono-1,5-lactone 6-phosphate + NADPH + H+ (R02736, EC 1.1.1.363, 1.1.1.49). Catalysed by glucose-6-phosphate 1-dehydrogenase: zwf (ESD82_13895).
D-Glucono-1,5-lactone 6-phosphate <=> 6-Phospho-D-gluconate. D-Glucono-1,5-lactone 6-phosphate + H2O <=> 6-Phospho-D-gluconate (R02035, EC 3.1.1.31). Catalysed by 6-phosphogluconolactonase: pgl (ESD82_13900).
6-Phospho-D-gluconate <=> D-Ribulose 5-phosphate. 6-Phospho-D-gluconate + NADP+ <=> D-Ribulose 5-phosphate + CO2 + NADPH + H+ (R01528, EC 1.1.1.44). Catalysed by 6-phosphogluconate dehydrogenase: gndA (ESD82_20420).
6-Phospho-D-gluconate <=> D-Ribulose 5-phosphate. 6-Phospho-D-gluconate + NAD+ <=> D-Ribulose 5-phosphate + CO2 + NADH + H+ (R10221, EC 1.1.1.343). Catalysed by 6-phosphogluconate dehydrogenase: gndA.
beta-D-Glucose 6-phosphate <=> D-Glucono-1,5-lactone 6-phosphate. beta-D-Glucose 6-phosphate + NAD+ <=> D-Glucono-1,5-lactone 6-phosphate + NADH + H+ (R10907, EC 1.1.1.363). Catalysed by glucose-6-phosphate 1-dehydrogenase: zwf.
alpha-D-Glucose 6-phosphate <=> beta-D-Fructose 6-phosphate (R02740, EC 5.3.1.9). Catalysed by glucose-6-phosphate isomerase: ESD82_13905.
alpha-D-Glucose 6-phosphate <=> D-Fructose 6-phosphate (R13199, EC 5.3.1.9). Catalysed by glucose-6-phosphate isomerase: ESD82_13905.
D-Glucose 1-phosphate <=> D-Glucose 6-phosphate (R08639, EC 5.4.2.2). Catalysed by phosphoglucomutase: ESD82_02465.
D-Glucose 6-phosphate <=> D-Glucose. ATP + D-Glucose <=> ADP + D-Glucose 6-phosphate (R00299, EC 2.7.1.2). Catalysed by glucokinase: ESD82_10850.
D-Gluconic acid <=> 6-Phospho-D-gluconate. ATP + D-Gluconic acid <=> ADP + 6-Phospho-D-gluconate (R01737, EC 2.7.1.12). Catalysed by gluconokinase: ESD82_00240.
D-Glucose 6-phosphate <=> D-Fructose 6-phosphate (R00771, EC 5.3.1.9). Catalysed by glucose-6-phosphate isomerase: ESD82_13905.
1D-myo-Inositol 3-phosphate <=> myo-Inositol. 1D-myo-Inositol 3-phosphate + H2O <=> myo-Inositol + Orthophosphate (R01187, EC 3.1.3.25). Catalysed by myo-inositol-1(or 4)-monophosphatase: ESD82_10890, ESD82_18325.
myo-Inositol <=> 2,4,6/3,5-Pentahydroxycyclohexanone. myo-Inositol + NAD+ <=> 2,4,6/3,5-Pentahydroxycyclohexanone + NADH + H+ (R01183, EC 1.1.1.18). Catalysed by myo-inositol 2-dehydrogenase / D-chiro-inositol 1-dehydrogenase: iolG (ESD82_08980).
Starch <=> D-Glucose 1-phosphate. Starch + Orthophosphate <=> Amylose + D-Glucose 1-phosphate (R02111, EC 2.4.1.1). Catalysed by glycogen phosphorylase: ESD82_02435; 4-alpha-glucanotransferase: ESD82_02460.
L-Homoserine <=> O-Succinyl-L-homoserine. Succinyl-CoA + L-Homoserine <=> CoA + O-Succinyl-L-homoserine (R01777, EC 2.3.1.46). Catalysed by homoserine O-succinyltransferase/O-acetyltransferase: ESD82_06785.
Succinate <=> Succinyl-CoA. ATP + Succinate + CoA <=> ADP + Orthophosphate + Succinyl-CoA (R00405, EC 6.2.1.5). Catalysed by succinyl-CoA synthetase alpha subunit: sucD (ESD82_12285); succinyl-CoA synthetase beta subunit: sucC (ESD82_12295).
Succinate <=> Fumarate. Quinone + Succinate <=> Hydroquinone + Fumarate (R02164, EC 1.3.5.1). Catalysed by succinate dehydrogenase flavoprotein subunit: ESD82_12350; succinate dehydrogenase iron-sulfur subunit: ESD82_12365; succinate dehydrogenase cytochrome b subunit: sdhC (ESD82_12340); succinate dehydrogenase membrane anchor subunit: sdhD (ESD82_12345).
Succinate <=> Succinyl-CoA. Succinyl-CoA + Acetate <=> Acetyl-CoA + Succinate (R10343, EC 2.8.3.18). Catalysed by succinyl-CoA:acetate CoA-transferase: ESD82_06045.
L-Threonine <=> Glycine. L-Threonine <=> Glycine + Acetaldehyde (R00751, EC 4.1.2.48). Catalysed by threonine aldolase: ESD82_01380.
L-Threonine <=> 2-Oxobutanoate. L-Threonine <=> 2-Oxobutanoate + Ammonia (R00996, EC 4.3.1.19). Catalysed by threonine dehydratase: ilvA.
Penicillin <=> 6-Aminopenicillanate. Penicillin + H2O <=> Carboxylate + 6-Aminopenicillanate (R02170, EC 3.5.1.11). Catalysed by penicillin G amidase: ESD82_03605, ESD82_09820.
Fe-coproporphyrin III <=> Coproporphyrin III. Fe-coproporphyrin III + 2 H+ <=> Coproporphyrin III + Fe2+ (R11329, EC 4.99.1.9). Catalysed by protoporphyrin/coproporphyrin ferrochelatase: ESD82_11255.
Aminofructose 6-phosphate <=> Iminoerythrose 4-phosphate. Aminofructose 6-phosphate + D-Ribose 5-phosphate <=> Iminoerythrose 4-phosphate + Sedoheptulose 7-phosphate (R06590, EC 2.2.1.1). Catalysed by transketolase: tkt, ESD82_06970, ESD82_06975.
AMP <=> ADP. ATP + AMP <=> 2 ADP (R00127, EC 2.7.4.3). Catalysed by adenylate kinase: ESD82_17965.
IMP <=> 1-(5'-Phosphoribosyl)-5-formamido-4-imidazolecarboxamide. IMP + H2O <=> 1-(5'-Phosphoribosyl)-5-formamido-4-imidazolecarboxamide (R01127, EC 3.5.4.10). Catalysed by phosphoribosylaminoimidazolecarboxamide formyltransferase / IMP cyclohydrolase: purH (ESD82_11015).
IMP <=> Xanthosine 5'-phosphate. IMP + NAD+ + H2O <=> Xanthosine 5'-phosphate + NADH + H+ (R01130, EC 1.1.1.205). Catalysed by IMP dehydrogenase: guaB (ESD82_12465).
Xanthosine 5'-phosphate <=> Xanthine. Xanthosine 5'-phosphate + Diphosphate <=> Xanthine + 5-Phospho-alpha-D-ribose 1-diphosphate (R02142, EC 2.4.2.22). Catalysed by xanthine phosphoribosyltransferase: ESD82_13440.
Xanthosine 5'-phosphate <=> Xanthosine. Xanthosine 5'-phosphate + H2O <=> Xanthosine + Orthophosphate (R02719, EC 3.1.3.5). Catalysed by 5'/3'-nucleotidase: surE (ESD82_10600); 5'-nucleotidase / UDP-sugar diphosphatase: ESD82_07390.
Xanthosine <=> Xanthine. Xanthosine + Orthophosphate <=> Xanthine + alpha-D-Ribose 1-phosphate (R02297, EC 2.4.2.1). Catalysed by purine-nucleoside phosphorylase: ESD82_12110.
L-Asparagine <=> L-Aspartate. L-Asparagine + H2O <=> L-Aspartate + Ammonia (R00485, EC 3.5.1.1). Catalysed by L-asparaginase: ESD82_02980.
Sulfate <=> Adenylyl sulfate. ATP + Sulfate <=> Diphosphate + Adenylyl sulfate (R00529, EC 2.7.7.4). Catalysed by bifunctional enzyme CysN/CysC: cysN (ESD82_02615); sulfate adenylyltransferase subunit 2: cysD (ESD82_02620); sulfate adenylyltransferase: ESD82_13050.
N-Acetylornithine <=> L-Ornithine. N-Acetylornithine + H2O <=> Acetate + L-Ornithine (R00669, EC 3.5.1.16). Catalysed by acetylornithine deacetylase: argE (ESD82_01130).
Ethanol <=> Acetaldehyde. Ethanol + NAD+ <=> Acetaldehyde + NADH + H+ (R00754, EC 1.1.1.1). Catalysed by S-(hydroxymethyl)glutathione dehydrogenase / alcohol dehydrogenase: ESD82_21250; alcohol dehydrogenase, propanol-preferring: ESD82_03160, adhP (ESD82_19170).
5-Phosphoribosylamine <=> 5-Phospho-alpha-D-ribose 1-diphosphate. 5-Phosphoribosylamine + Diphosphate + L-Glutamate <=> L-Glutamine + 5-Phospho-alpha-D-ribose 1-diphosphate + H2O (R01072, EC 2.4.2.14). Catalysed by amidophosphoribosyltransferase: ESD82_04130.
L-Leucine <=> 4-Methyl-2-oxopentanoate. L-Leucine + 2-Oxoglutarate <=> 4-Methyl-2-oxopentanoate + L-Glutamate (R01090, EC 2.6.1.42). Catalysed by branched-chain amino acid aminotransferase: ESD82_11165.
Butanoyl-CoA <=> Crotonoyl-CoA. Butanoyl-CoA + FAD <=> FADH2 + Crotonoyl-CoA (R01175, EC 1.3.8.1, 1.3.8.7). Catalysed by butyryl-CoA dehydrogenase: ESD82_00110, ESD82_07960; acyl-CoA dehydrogenase: ESD82_10170.
alpha-D-Glucose <=> beta-D-Glucose (R01602, EC 5.1.3.3). Catalysed by aldose 1-epimerase: ESD82_10505.
beta-D-Glucose <=> beta-D-Glucose 6-phosphate. ATP + beta-D-Glucose <=> ADP + beta-D-Glucose 6-phosphate (R01600, EC 2.7.1.2). Catalysed by glucokinase: ESD82_10850.
Apo-[acyl-carrier protein] <=> Acyl-carrier protein. CoA + Apo-[acyl-carrier protein] <=> Adenosine 3',5'-bisphosphate + Acyl-carrier protein (R01625, EC 2.7.8.7). Catalysed by holo-[acyl-carrier protein] synthase: ESD82_19695.
alpha-D-Glucose <=> alpha-D-Glucose 6-phosphate. ATP + alpha-D-Glucose <=> ADP + alpha-D-Glucose 6-phosphate (R01786, EC 2.7.1.2). Catalysed by glucokinase: ESD82_10850.
(S)-3-Hydroxybutanoyl-CoA <=> Acetoacetyl-CoA. (S)-3-Hydroxybutanoyl-CoA + NAD+ <=> Acetoacetyl-CoA + NADH + H+ (R01975, EC 1.1.1.35). Catalysed by 3-hydroxyacyl-CoA dehydrogenase / enoyl-CoA hydratase / 3-hydroxybutyryl-CoA epimerase: ESD82_07335.
N-Acetylornithine <=> N-Acetyl-L-glutamate 5-semialdehyde. N-Acetylornithine + 2-Oxoglutarate <=> N-Acetyl-L-glutamate 5-semialdehyde + L-Glutamate (R02283, EC 2.6.1.11). Catalysed by acetylornithine/N-succinyldiaminopimelate aminotransferase: ESD82_17400.
(R,R)-Butane-2,3-diol <=> (R)-Acetoin. (R,R)-Butane-2,3-diol + NAD+ <=> (R)-Acetoin + NADH + H+ (R02946, EC 1.1.1.4). Catalysed by (R,R)-butanediol dehydrogenase / meso-butanediol dehydrogenase / diacetyl reductase: ESD82_08230; meso-butanediol dehydrogenase / (S,S)-butanediol dehydrogenase / diacetyl reductase: ESD82_08240.
(S)-3-Hydroxybutanoyl-CoA <=> Crotonoyl-CoA. (S)-3-Hydroxybutanoyl-CoA <=> Crotonoyl-CoA + H2O (R03026, EC 4.2.1.150, 4.2.1.17). Catalysed by short-chain-enoyl-CoA hydratase: ESD82_06865; 3-hydroxyacyl-CoA dehydrogenase / enoyl-CoA hydratase / 3-hydroxybutyryl-CoA epimerase: ESD82_07335.
(S)-2-Methylbutanoyl-CoA <=> 2-Methylbut-2-enoyl-CoA. (S)-2-Methylbutanoyl-CoA + Acceptor <=> 2-Methylbut-2-enoyl-CoA + Reduced acceptor (R03172, EC 1.3.8.1, 1.3.8.7). Catalysed by butyryl-CoA dehydrogenase: ESD82_00110, ESD82_07960; acyl-CoA dehydrogenase: ESD82_10170.
Links (S)-2-Methylbutanoyl-CoA and CoA. (S)-2-Methylbutanoyl-CoA + Enzyme N6-(dihydrolipoyl)lysine <=> CoA + [Dihydrolipoyllysine-residue (2-methylpropanoyl)transferase] S-(2-methylbutanoyl)dihydrolipoyllysine (R03174, EC 2.3.1.168). Catalysed by 2-oxoisovalerate dehydrogenase E2 component (dihydrolipoyl transacylase): ESD82_09355.
(S,S)-Butane-2,3-diol <=> (S)-Acetoin. (S,S)-Butane-2,3-diol + NAD+ <=> (S)-Acetoin + NADH + H+ (R03707, EC 1.1.1.76). Catalysed by meso-butanediol dehydrogenase / (S,S)-butanediol dehydrogenase / diacetyl reductase: ESD82_08240.
5-Phosphoribosylamine <=> 5'-Phosphoribosylglycinamide. ATP + 5-Phosphoribosylamine + Glycine <=> ADP + Orthophosphate + 5'-Phosphoribosylglycinamide (R04144, EC 6.3.4.13). Catalysed by phosphoribosylamine---glycine ligase: purD (ESD82_04680).
5'-Phosphoribosylglycinamide <=> 5'-Phosphoribosyl-N-formylglycinamide. 10-Formyltetrahydrofolate + 5'-Phosphoribosylglycinamide <=> Tetrahydrofolate + 5'-Phosphoribosyl-N-formylglycinamide (R04325, EC 2.1.2.2). Catalysed by phosphoribosylglycinamide formyltransferase 1: ESD82_04815.
5'-Phosphoribosyl-N-formylglycinamide <=> 2-(Formamido)-N1-(5'-phosphoribosyl)acetamidine. ATP + 5'-Phosphoribosyl-N-formylglycinamide + L-Glutamine + H2O <=> ADP + Orthophosphate + 2-(Formamido)-N1-(5'-phosphoribosyl)acetamidine + L-Glutamate (R04463, EC 6.3.5.3). Catalysed by phosphoribosylformylglycinamidine synthase subunit PurS: purS (ESD82_07280); phosphoribosylformylglycinamidine synthase subunit PurQ / glutaminase: purQ; phosphoribosylformylglycinamidine synthase subunit PurL: purL (ESD82_02810).
2-(Formamido)-N1-(5'-phosphoribosyl)acetamidine <=> Aminoimidazole ribotide. ATP + 2-(Formamido)-N1-(5'-phosphoribosyl)acetamidine <=> ADP + Orthophosphate + Aminoimidazole ribotide (R04208, EC 6.3.3.1). Catalysed by phosphoribosylformylglycinamidine cyclo-ligase: ESD82_04820.
Aminoimidazole ribotide <=> 5-Carboxyamino-1-(5-phospho-D-ribosyl)imidazole. ATP + Aminoimidazole ribotide + HCO3- <=> ADP + Orthophosphate + 5-Carboxyamino-1-(5-phospho-D-ribosyl)imidazole (R07404, EC 6.3.4.18). Catalysed by 5-(carboxyamino)imidazole ribonucleotide synthase: ESD82_13080.
5-Carboxyamino-1-(5-phospho-D-ribosyl)imidazole <=> 1-(5-Phospho-D-ribosyl)-5-amino-4-imidazolecarboxylate (R07405, EC 5.4.99.18). Catalysed by 5-(carboxyamino)imidazole ribonucleotide mutase: purE (ESD82_13075).
1-(5-Phospho-D-ribosyl)-5-amino-4-imidazolecarboxylate <=> 1-(5'-Phosphoribosyl)-5-amino-4-(N-succinocarboxamide)-imidazole. ATP + 1-(5-Phospho-D-ribosyl)-5-amino-4-imidazolecarboxylate + L-Aspartate <=> ADP + Orthophosphate + 1-(5'-Phosphoribosyl)-5-amino-4-(N-succinocarboxamide)-imidazole (R04591, EC 6.3.2.6). Catalysed by phosphoribosylaminoimidazole-succinocarboxamide synthase: ESD82_07285.
1-(5'-Phosphoribosyl)-5-amino-4-(N-succinocarboxamide)-imidazole <=> 1-(5'-Phosphoribosyl)-5-amino-4-imidazolecarboxamide. 1-(5'-Phosphoribosyl)-5-amino-4-(N-succinocarboxamide)-imidazole <=> Fumarate + 1-(5'-Phosphoribosyl)-5-amino-4-imidazolecarboxamide (R04559, EC 4.3.2.2). Catalysed by adenylosuccinate lyase: ESD82_00385.
1-(5'-Phosphoribosyl)-5-amino-4-imidazolecarboxamide <=> 1-(5'-Phosphoribosyl)-5-formamido-4-imidazolecarboxamide. 10-Formyltetrahydrofolate + 1-(5'-Phosphoribosyl)-5-amino-4-imidazolecarboxamide <=> Tetrahydrofolate + 1-(5'-Phosphoribosyl)-5-formamido-4-imidazolecarboxamide (R04560, EC 2.1.2.3). Catalysed by phosphoribosylaminoimidazolecarboxamide formyltransferase / IMP cyclohydrolase: purH.
(2S,3S)-3-Hydroxy-2-methylbutanoyl-CoA <=> 2-Methylacetoacetyl-CoA. (2S,3S)-3-Hydroxy-2-methylbutanoyl-CoA + NAD+ <=> 2-Methylacetoacetyl-CoA + NADH + H+ (R04203, EC 1.1.1.35). Catalysed by 3-hydroxyacyl-CoA dehydrogenase / enoyl-CoA hydratase / 3-hydroxybutyryl-CoA epimerase: ESD82_07335.
(2S,3S)-3-Hydroxy-2-methylbutanoyl-CoA <=> 2-Methylbut-2-enoyl-CoA. (2S,3S)-3-Hydroxy-2-methylbutanoyl-CoA <=> 2-Methylbut-2-enoyl-CoA + H2O (R04204, EC 4.2.1.17). Catalysed by 3-hydroxyacyl-CoA dehydrogenase / enoyl-CoA hydratase / 3-hydroxybutyryl-CoA epimerase: ESD82_07335.
2-Octaprenyl-6-methoxy-1,4-benzoquinone <=> 2-Octaprenyl-3-methyl-6-methoxy-1,4-benzoquinone. 2-Octaprenyl-6-methoxy-1,4-benzoquinone + S-Adenosyl-L-methionine <=> 2-Octaprenyl-3-methyl-6-methoxy-1,4-benzoquinone + S-Adenosyl-L-homocysteine (R04990). Catalysed by demethylmenaquinone methyltransferase / 2-methoxy-6-polyprenyl-1,4-benzoquinol methylase: ubiE.
Ethanol <=> Acetaldehyde. Ethanol + 2 Ferricytochrome c <=> 2 Ferrocytochrome c + Acetaldehyde + 2 H+ (R05198, EC 1.1.2.8). Catalysed by alcohol dehydrogenase (cytochrome c): ESD82_07410.
2-Octaprenyl-3-methyl-5-hydroxy-6-methoxy-1,4-benzoquinone <=> Ubiquinone-8. 2-Octaprenyl-3-methyl-5-hydroxy-6-methoxy-1,4-benzoquinone + S-Adenosyl-L-methionine <=> Ubiquinone-8 + S-Adenosyl-L-homocysteine (R05614, EC 2.1.1.64). Catalysed by 2-polyprenyl-6-hydroxyphenyl methylase / 3-demethylubiquinone-9 3-methyltransferase: ubiG.
meso-2,3-Butanediol <=> (S)-Acetoin. meso-2,3-Butanediol + NAD+ <=> (S)-Acetoin + NADH + H+ (R10504, EC 1.1.1.-). Catalysed by (R,R)-butanediol dehydrogenase / meso-butanediol dehydrogenase / diacetyl reductase: ESD82_08230.
meso-2,3-Butanediol <=> (R)-Acetoin. meso-2,3-Butanediol + NAD+ <=> (R)-Acetoin + NADH + H+ (R10505, EC 1.1.1.-). Catalysed by meso-butanediol dehydrogenase / (S,S)-butanediol dehydrogenase / diacetyl reductase: ESD82_08240.
Dihydro-heme d1 <=> Heme d1. Dihydro-heme d1 + Acceptor <=> Heme d1 + Reduced acceptor (R12698). Catalysed by dihydro-heme d1 dehydrogenase: ESD82_11780.
UDP-glucose <=> D-Glucose 1-phosphate. UTP + D-Glucose 1-phosphate <=> Diphosphate + UDP-glucose (R00289, EC 2.7.7.9). Catalysed by UTP--glucose-1-phosphate uridylyltransferase: ESD82_18735.
UDP-glucose <=> Amylose. UDP-glucose + Amylose <=> UDP + Amylose (R00292, EC 2.4.1.11). Catalysed by glycogen synthase: ESD82_01340.
D-Fructose <=> D-Fructose 6-phosphate. ATP + D-Fructose <=> ADP + D-Fructose 6-phosphate (R00760, EC 2.7.1.4). Catalysed by fructokinase: ESD82_00535.
Links UDP-glucose and UDP-6-sulfoquinovose. UDP-glucose + Sulfite <=> UDP-6-sulfoquinovose + H2O (R05775, EC 3.13.1.1). Catalysed by UDP-sulfoquinovose synthase: ESD82_21435.
(S)-3-Methyl-2-oxopentanoic acid + Enzyme N6-(lipoyl)lysine <=> [Dihydrolipoyllysine-residue (2-methylpropanoyl)transferase] S-(2-methylbutanoyl)dihydrolipoyllysine + CO2 (R04225, EC 1.2.4.4). Catalysed by 2-oxoisovalerate dehydrogenase E1 component subunit alpha: ESD82_09345; 2-oxoisovalerate dehydrogenase E1 component subunit beta: ESD82_09350.
Prephytoene diphosphate <=> all-trans-Phytoene + Diphosphate (R07270, EC 2.5.1.32). Catalysed by 15-cis-phytoene synthase: ESD82_04055.
Enzyme N6-(dihydrolipoyl)lysine + NAD+ <=> Enzyme N6-(lipoyl)lysine + NADH + H+ (R07618, EC 1.8.1.4). Catalysed by dihydrolipoyl dehydrogenase: lpdA.

## Other genes on the map
ESD82_12205: pyruvate, phosphate dikinase [K01006; EC 2.7.9.1]
plsX (ESD82_05580): phosphate acyltransferase PlsX [K03621; EC 2.3.1.274]

## Modules complete in this genome
Valine/isoleucine biosynthesis, pyruvate => valine / 2-oxobutanoate => isoleucine (M00019)
Cysteine biosynthesis, serine => cysteine (M00021)
Shikimate pathway, phosphoenolpyruvate + erythrose-4P => chorismate (M00022)
Tryptophan biosynthesis, chorismate => tryptophan (M00023)
Leucine biosynthesis, 2-oxoisovalerate => 2-oxoisocaproate (M00432)
dTDP-L-Rha biosynthesis, Glc-1P => dTDP-L-Rha (M00793)
